Estrogen metabolism in Homo sapiens (part 2 of 4)
Subsystem of ecModel_batch (SysBioChalmers/EnzymeConstrained_humanModels), a genome-scale metabolic model of Homo sapiens. It holds 742 reactions and 30 genes.

reaction | equation | compartment | EC | gene rule | PMID
(reversible) (No9) | 2.8935e-08 prot_Q03013 [extracellular] + pmet_HMR_2106_REV [cytosol] -> 17beta-estradiol-2,3-quinone [cytosol] + GSH [cytosol] | several | - | GSTM4 | -
(reversible) (No10) | 2.8935e-08 prot_O15217 [extracellular] + pmet_HMR_2106_REV [cytosol] -> 17beta-estradiol-2,3-quinone [cytosol] + GSH [cytosol] | several | - | GSTA4 | -
(reversible) (No11) | 2.8935e-08 prot_Q9Y2Q3 [extracellular] + pmet_HMR_2106_REV [cytosol] -> 17beta-estradiol-2,3-quinone [cytosol] + GSH [cytosol] | several | - | GSTK1 | -
(reversible) (No12) | 2.8935e-08 prot_P28161 [extracellular] + pmet_HMR_2106_REV [cytosol] -> 17beta-estradiol-2,3-quinone [cytosol] + GSH [cytosol] | several | - | GSTM2 | -
(No2) | 2.0276e-07 prot_Q9H4Y5 [extracellular] + pmet_HMR_2106 [cytosol] -> 2-hydroxy-17beta-estradiol-4-S-glutathione [cytosol] | several | - | GSTO2 | -
(No3) | 2.0276e-07 prot_P09211 [extracellular] + pmet_HMR_2106 [cytosol] -> 2-hydroxy-17beta-estradiol-4-S-glutathione [cytosol] | several | - | GSTP1 | -
(No4) | 2.0276e-07 prot_Q99735 [extracellular] + pmet_HMR_2106 [cytosol] -> 2-hydroxy-17beta-estradiol-4-S-glutathione [cytosol] | several | - | MGST2 | -
(No5) | 2.0276e-07 prot_O43708 [extracellular] + pmet_HMR_2106 [cytosol] -> 2-hydroxy-17beta-estradiol-4-S-glutathione [cytosol] | several | - | GSTZ1 | -
(No6) | 2.0276e-07 prot_P0CG30 [extracellular] + pmet_HMR_2106 [cytosol] -> 2-hydroxy-17beta-estradiol-4-S-glutathione [cytosol] | several | - | GSTT2B | -
(No7) | 2.0276e-07 prot_O14880 [extracellular] + pmet_HMR_2106 [cytosol] -> 2-hydroxy-17beta-estradiol-4-S-glutathione [cytosol] | several | - | MGST3 | -
(No8) | 2.0276e-07 prot_P78417 [extracellular] + pmet_HMR_2106 [cytosol] -> 2-hydroxy-17beta-estradiol-4-S-glutathione [cytosol] | several | - | GSTO1 | -
(No9) | 2.0276e-07 prot_Q03013 [extracellular] + pmet_HMR_2106 [cytosol] -> 2-hydroxy-17beta-estradiol-4-S-glutathione [cytosol] | several | - | GSTM4 | -
(No10) | 2.0276e-07 prot_O15217 [extracellular] + pmet_HMR_2106 [cytosol] -> 2-hydroxy-17beta-estradiol-4-S-glutathione [cytosol] | several | - | GSTA4 | -
(No11) | 2.0276e-07 prot_Q9Y2Q3 [extracellular] + pmet_HMR_2106 [cytosol] -> 2-hydroxy-17beta-estradiol-4-S-glutathione [cytosol] | several | - | GSTK1 | -
(No12) | 2.0276e-07 prot_P28161 [extracellular] + pmet_HMR_2106 [cytosol] -> 2-hydroxy-17beta-estradiol-4-S-glutathione [cytosol] | several | - | GSTM2 | -
(reversible) (No2) | 2.8935e-08 prot_Q9H4Y5 [extracellular] + pmet_HMR_2095_REV [cytosol] -> 17beta-estradiol-3,4-quinone [cytosol] + GSH [cytosol] | several | - | GSTO2 | -
(reversible) (No3) | 2.8935e-08 prot_P09211 [extracellular] + pmet_HMR_2095_REV [cytosol] -> 17beta-estradiol-3,4-quinone [cytosol] + GSH [cytosol] | several | - | GSTP1 | -
(reversible) (No4) | 2.8935e-08 prot_Q99735 [extracellular] + pmet_HMR_2095_REV [cytosol] -> 17beta-estradiol-3,4-quinone [cytosol] + GSH [cytosol] | several | - | MGST2 | -
(reversible) (No5) | 2.8935e-08 prot_O43708 [extracellular] + pmet_HMR_2095_REV [cytosol] -> 17beta-estradiol-3,4-quinone [cytosol] + GSH [cytosol] | several | - | GSTZ1 | -
(reversible) (No6) | 2.8935e-08 prot_P0CG30 [extracellular] + pmet_HMR_2095_REV [cytosol] -> 17beta-estradiol-3,4-quinone [cytosol] + GSH [cytosol] | several | - | GSTT2B | -
(reversible) (No7) | 2.8935e-08 prot_O14880 [extracellular] + pmet_HMR_2095_REV [cytosol] -> 17beta-estradiol-3,4-quinone [cytosol] + GSH [cytosol] | several | - | MGST3 | -
(reversible) (No8) | 2.8935e-08 prot_P78417 [extracellular] + pmet_HMR_2095_REV [cytosol] -> 17beta-estradiol-3,4-quinone [cytosol] + GSH [cytosol] | several | - | GSTO1 | -
(reversible) (No9) | 2.8935e-08 prot_Q03013 [extracellular] + pmet_HMR_2095_REV [cytosol] -> 17beta-estradiol-3,4-quinone [cytosol] + GSH [cytosol] | several | - | GSTM4 | -
(reversible) (No10) | 2.8935e-08 prot_O15217 [extracellular] + pmet_HMR_2095_REV [cytosol] -> 17beta-estradiol-3,4-quinone [cytosol] + GSH [cytosol] | several | - | GSTA4 | -
(reversible) (No11) | 2.8935e-08 prot_Q9Y2Q3 [extracellular] + pmet_HMR_2095_REV [cytosol] -> 17beta-estradiol-3,4-quinone [cytosol] + GSH [cytosol] | several | - | GSTK1 | -
(reversible) (No12) | 2.8935e-08 prot_P28161 [extracellular] + pmet_HMR_2095_REV [cytosol] -> 17beta-estradiol-3,4-quinone [cytosol] + GSH [cytosol] | several | - | GSTM2 | -
(No2) | 2.0276e-07 prot_Q9H4Y5 [extracellular] + pmet_HMR_2095 [cytosol] -> 4-hydroxy-17beta-estradiol-2-S-glutathione [cytosol] | several | - | GSTO2 | -
(No3) | 2.0276e-07 prot_P09211 [extracellular] + pmet_HMR_2095 [cytosol] -> 4-hydroxy-17beta-estradiol-2-S-glutathione [cytosol] | several | - | GSTP1 | -
(No4) | 2.0276e-07 prot_Q99735 [extracellular] + pmet_HMR_2095 [cytosol] -> 4-hydroxy-17beta-estradiol-2-S-glutathione [cytosol] | several | - | MGST2 | -
(No5) | 2.0276e-07 prot_O43708 [extracellular] + pmet_HMR_2095 [cytosol] -> 4-hydroxy-17beta-estradiol-2-S-glutathione [cytosol] | several | - | GSTZ1 | -
(No6) | 2.0276e-07 prot_P0CG30 [extracellular] + pmet_HMR_2095 [cytosol] -> 4-hydroxy-17beta-estradiol-2-S-glutathione [cytosol] | several | - | GSTT2B | -
(No7) | 2.0276e-07 prot_O14880 [extracellular] + pmet_HMR_2095 [cytosol] -> 4-hydroxy-17beta-estradiol-2-S-glutathione [cytosol] | several | - | MGST3 | -
(No8) | 2.0276e-07 prot_P78417 [extracellular] + pmet_HMR_2095 [cytosol] -> 4-hydroxy-17beta-estradiol-2-S-glutathione [cytosol] | several | - | GSTO1 | -
(No9) | 2.0276e-07 prot_Q03013 [extracellular] + pmet_HMR_2095 [cytosol] -> 4-hydroxy-17beta-estradiol-2-S-glutathione [cytosol] | several | - | GSTM4 | -
(No10) | 2.0276e-07 prot_O15217 [extracellular] + pmet_HMR_2095 [cytosol] -> 4-hydroxy-17beta-estradiol-2-S-glutathione [cytosol] | several | - | GSTA4 | -
(No11) | 2.0276e-07 prot_Q9Y2Q3 [extracellular] + pmet_HMR_2095 [cytosol] -> 4-hydroxy-17beta-estradiol-2-S-glutathione [cytosol] | several | - | GSTK1 | -
(No12) | 2.0276e-07 prot_P28161 [extracellular] + pmet_HMR_2095 [cytosol] -> 4-hydroxy-17beta-estradiol-2-S-glutathione [cytosol] | several | - | GSTM2 | -
(No2) | 2.8935e-08 prot_Q9H4Y5 [extracellular] + pmet_HMR_2072 [cytosol] -> estrone-2,3-quinone [cytosol] + GSH [cytosol] | several | - | GSTO2 | -
(No3) | 2.8935e-08 prot_P09211 [extracellular] + pmet_HMR_2072 [cytosol] -> estrone-2,3-quinone [cytosol] + GSH [cytosol] | several | - | GSTP1 | -
(No4) | 2.8935e-08 prot_Q99735 [extracellular] + pmet_HMR_2072 [cytosol] -> estrone-2,3-quinone [cytosol] + GSH [cytosol] | several | - | MGST2 | -
(No5) | 2.8935e-08 prot_O43708 [extracellular] + pmet_HMR_2072 [cytosol] -> estrone-2,3-quinone [cytosol] + GSH [cytosol] | several | - | GSTZ1 | -
(No6) | 2.8935e-08 prot_P0CG30 [extracellular] + pmet_HMR_2072 [cytosol] -> estrone-2,3-quinone [cytosol] + GSH [cytosol] | several | - | GSTT2B | -
(No7) | 2.8935e-08 prot_O14880 [extracellular] + pmet_HMR_2072 [cytosol] -> estrone-2,3-quinone [cytosol] + GSH [cytosol] | several | - | MGST3 | -
(No8) | 2.8935e-08 prot_P78417 [extracellular] + pmet_HMR_2072 [cytosol] -> estrone-2,3-quinone [cytosol] + GSH [cytosol] | several | - | GSTO1 | -
(No9) | 2.8935e-08 prot_Q03013 [extracellular] + pmet_HMR_2072 [cytosol] -> estrone-2,3-quinone [cytosol] + GSH [cytosol] | several | - | GSTM4 | -
(No10) | 2.8935e-08 prot_O15217 [extracellular] + pmet_HMR_2072 [cytosol] -> estrone-2,3-quinone [cytosol] + GSH [cytosol] | several | - | GSTA4 | -
(No11) | 2.8935e-08 prot_Q9Y2Q3 [extracellular] + pmet_HMR_2072 [cytosol] -> estrone-2,3-quinone [cytosol] + GSH [cytosol] | several | - | GSTK1 | -
(No12) | 2.8935e-08 prot_P28161 [extracellular] + pmet_HMR_2072 [cytosol] -> estrone-2,3-quinone [cytosol] + GSH [cytosol] | several | - | GSTM2 | -
(reversible) (No2) | 2.0276e-07 prot_Q9H4Y5 [extracellular] + pmet_HMR_2072_REV [cytosol] -> 2-hydroxyestrone-4-S-glutathione [cytosol] | several | - | GSTO2 | -
(reversible) (No3) | 2.0276e-07 prot_P09211 [extracellular] + pmet_HMR_2072_REV [cytosol] -> 2-hydroxyestrone-4-S-glutathione [cytosol] | several | - | GSTP1 | -
(reversible) (No4) | 2.0276e-07 prot_Q99735 [extracellular] + pmet_HMR_2072_REV [cytosol] -> 2-hydroxyestrone-4-S-glutathione [cytosol] | several | - | MGST2 | -
(reversible) (No5) | 2.0276e-07 prot_O43708 [extracellular] + pmet_HMR_2072_REV [cytosol] -> 2-hydroxyestrone-4-S-glutathione [cytosol] | several | - | GSTZ1 | -
(reversible) (No6) | 2.0276e-07 prot_P0CG30 [extracellular] + pmet_HMR_2072_REV [cytosol] -> 2-hydroxyestrone-4-S-glutathione [cytosol] | several | - | GSTT2B | -
(reversible) (No7) | 2.0276e-07 prot_O14880 [extracellular] + pmet_HMR_2072_REV [cytosol] -> 2-hydroxyestrone-4-S-glutathione [cytosol] | several | - | MGST3 | -
(reversible) (No8) | 2.0276e-07 prot_P78417 [extracellular] + pmet_HMR_2072_REV [cytosol] -> 2-hydroxyestrone-4-S-glutathione [cytosol] | several | - | GSTO1 | -
(reversible) (No9) | 2.0276e-07 prot_Q03013 [extracellular] + pmet_HMR_2072_REV [cytosol] -> 2-hydroxyestrone-4-S-glutathione [cytosol] | several | - | GSTM4 | -
(reversible) (No10) | 2.0276e-07 prot_O15217 [extracellular] + pmet_HMR_2072_REV [cytosol] -> 2-hydroxyestrone-4-S-glutathione [cytosol] | several | - | GSTA4 | -
(reversible) (No11) | 2.0276e-07 prot_Q9Y2Q3 [extracellular] + pmet_HMR_2072_REV [cytosol] -> 2-hydroxyestrone-4-S-glutathione [cytosol] | several | - | GSTK1 | -
(reversible) (No12) | 2.0276e-07 prot_P28161 [extracellular] + pmet_HMR_2072_REV [cytosol] -> 2-hydroxyestrone-4-S-glutathione [cytosol] | several | - | GSTM2 | -
(No2) | 2.8935e-08 prot_Q9H4Y5 [extracellular] + pmet_HMR_2068 [cytosol] -> estrone-2,3-quinone [cytosol] + GSH [cytosol] | several | - | GSTO2 | -
(No3) | 2.8935e-08 prot_P09211 [extracellular] + pmet_HMR_2068 [cytosol] -> estrone-2,3-quinone [cytosol] + GSH [cytosol] | several | - | GSTP1 | -
(No4) | 2.8935e-08 prot_Q99735 [extracellular] + pmet_HMR_2068 [cytosol] -> estrone-2,3-quinone [cytosol] + GSH [cytosol] | several | - | MGST2 | -
(No5) | 2.8935e-08 prot_O43708 [extracellular] + pmet_HMR_2068 [cytosol] -> estrone-2,3-quinone [cytosol] + GSH [cytosol] | several | - | GSTZ1 | -
(No6) | 2.8935e-08 prot_P0CG30 [extracellular] + pmet_HMR_2068 [cytosol] -> estrone-2,3-quinone [cytosol] + GSH [cytosol] | several | - | GSTT2B | -
(No7) | 2.8935e-08 prot_O14880 [extracellular] + pmet_HMR_2068 [cytosol] -> estrone-2,3-quinone [cytosol] + GSH [cytosol] | several | - | MGST3 | -
(No8) | 2.8935e-08 prot_P78417 [extracellular] + pmet_HMR_2068 [cytosol] -> estrone-2,3-quinone [cytosol] + GSH [cytosol] | several | - | GSTO1 | -
(No9) | 2.8935e-08 prot_Q03013 [extracellular] + pmet_HMR_2068 [cytosol] -> estrone-2,3-quinone [cytosol] + GSH [cytosol] | several | - | GSTM4 | -
(No10) | 2.8935e-08 prot_O15217 [extracellular] + pmet_HMR_2068 [cytosol] -> estrone-2,3-quinone [cytosol] + GSH [cytosol] | several | - | GSTA4 | -
(No11) | 2.8935e-08 prot_Q9Y2Q3 [extracellular] + pmet_HMR_2068 [cytosol] -> estrone-2,3-quinone [cytosol] + GSH [cytosol] | several | - | GSTK1 | -
(No12) | 2.8935e-08 prot_P28161 [extracellular] + pmet_HMR_2068 [cytosol] -> estrone-2,3-quinone [cytosol] + GSH [cytosol] | several | - | GSTM2 | -
(arm) | 2-hydroxyestrone-1-S-glutathione -> pmet_HMR_2069 | mitochondria | - | MGST1 or GSTO2 or GSTP1 or MGST2 or GSTT2 or GSTZ1 or GSTT2B or MGST3 or GSTO1 or GSTM4 or GSTA4 or GSTK1 or GSTM2 | -
(No1) | 2.8935e-08 prot_P10620 [extracellular] + pmet_HMR_2069 [mitochondria] -> estrone-2,3-quinone [mitochondria] + GSH [mitochondria] | several | - | MGST1 | -
(reversible) (arm) | estrone-2,3-quinone + GSH -> pmet_HMR_2069_REV | mitochondria | - | MGST1 or GSTO2 or GSTP1 or MGST2 or GSTT2 or GSTZ1 or GSTT2B or MGST3 or GSTO1 or GSTM4 or GSTA4 or GSTK1 or GSTM2 | -
(reversible) (No1) | 2.0276e-07 prot_P10620 [extracellular] + pmet_HMR_2069_REV [mitochondria] -> 2-hydroxyestrone-1-S-glutathione [mitochondria] | several | - | MGST1 | -
(reversible) (No2) | 2.0276e-07 prot_Q9H4Y5 [extracellular] + pmet_HMR_2069_REV [mitochondria] -> 2-hydroxyestrone-1-S-glutathione [mitochondria] | several | - | GSTO2 | -
(reversible) (No3) | 2.0276e-07 prot_P09211 [extracellular] + pmet_HMR_2069_REV [mitochondria] -> 2-hydroxyestrone-1-S-glutathione [mitochondria] | several | - | GSTP1 | -
(reversible) (No4) | 2.0276e-07 prot_Q99735 [extracellular] + pmet_HMR_2069_REV [mitochondria] -> 2-hydroxyestrone-1-S-glutathione [mitochondria] | several | - | MGST2 | -
(reversible) (No5) | 2.0276e-07 prot_O43708 [extracellular] + pmet_HMR_2069_REV [mitochondria] -> 2-hydroxyestrone-1-S-glutathione [mitochondria] | several | - | GSTZ1 | -
(reversible) (No6) | 2.0276e-07 prot_P0CG30 [extracellular] + pmet_HMR_2069_REV [mitochondria] -> 2-hydroxyestrone-1-S-glutathione [mitochondria] | several | - | GSTT2B | -
(reversible) (No7) | 2.0276e-07 prot_O14880 [extracellular] + pmet_HMR_2069_REV [mitochondria] -> 2-hydroxyestrone-1-S-glutathione [mitochondria] | several | - | MGST3 | -
(reversible) (No8) | 2.0276e-07 prot_P78417 [extracellular] + pmet_HMR_2069_REV [mitochondria] -> 2-hydroxyestrone-1-S-glutathione [mitochondria] | several | - | GSTO1 | -
(reversible) (No9) | 2.0276e-07 prot_Q03013 [extracellular] + pmet_HMR_2069_REV [mitochondria] -> 2-hydroxyestrone-1-S-glutathione [mitochondria] | several | - | GSTM4 | -
(reversible) (No10) | 2.0276e-07 prot_O15217 [extracellular] + pmet_HMR_2069_REV [mitochondria] -> 2-hydroxyestrone-1-S-glutathione [mitochondria] | several | - | GSTA4 | -
(reversible) (No11) | 2.0276e-07 prot_Q9Y2Q3 [extracellular] + pmet_HMR_2069_REV [mitochondria] -> 2-hydroxyestrone-1-S-glutathione [mitochondria] | several | - | GSTK1 | -
(reversible) (No12) | 2.0276e-07 prot_P28161 [extracellular] + pmet_HMR_2069_REV [mitochondria] -> 2-hydroxyestrone-1-S-glutathione [mitochondria] | several | - | GSTM2 | -
(reversible) (arm) | estrone-2,3-quinone + GSH -> pmet_HMR_2073_REV | mitochondria | - | MGST1 or GSTO2 or GSTP1 or MGST2 or GSTT2 or GSTZ1 or GSTT2B or MGST3 or GSTO1 or GSTM4 or GSTA4 or GSTK1 or GSTM2 | -
(reversible) (No1) | 2.0276e-07 prot_P10620 [extracellular] + pmet_HMR_2073_REV [mitochondria] -> 2-hydroxyestrone-4-S-glutathione [mitochondria] | several | - | MGST1 | -
(arm) | 2-hydroxyestrone-4-S-glutathione -> pmet_HMR_2073 | mitochondria | - | MGST1 or GSTO2 or GSTP1 or MGST2 or GSTT2 or GSTZ1 or GSTT2B or MGST3 or GSTO1 or GSTM4 or GSTA4 or GSTK1 or GSTM2 | -
(No1) | 2.8935e-08 prot_P10620 [extracellular] + pmet_HMR_2073 [mitochondria] -> estrone-2,3-quinone [mitochondria] + GSH [mitochondria] | several | - | MGST1 | -
(arm) | 17beta-estradiol-3,4-quinone + GSH -> pmet_HMR_2096 | mitochondria | - | MGST1 or GSTO2 or GSTP1 or MGST2 or GSTT2 or GSTZ1 or GSTT2B or MGST3 or GSTO1 or GSTM4 or GSTA4 or GSTK1 or GSTM2 | -
(No1) | 2.0276e-07 prot_P10620 [extracellular] + pmet_HMR_2096 [mitochondria] -> 4-hydroxy-17beta-estradiol-2-S-glutathione [mitochondria] | several | - | MGST1 | -
(reversible) (arm) | 4-hydroxy-17beta-estradiol-2-S-glutathione -> pmet_HMR_2096_REV | mitochondria | - | MGST1 or GSTO2 or GSTP1 or MGST2 or GSTT2 or GSTZ1 or GSTT2B or MGST3 or GSTO1 or GSTM4 or GSTA4 or GSTK1 or GSTM2 | -
(reversible) (No1) | 2.8935e-08 prot_P10620 [extracellular] + pmet_HMR_2096_REV [mitochondria] -> 17beta-estradiol-3,4-quinone [mitochondria] + GSH [mitochondria] | several | - | MGST1 | -
(arm) | 17beta-estradiol-2,3-quinone + GSH -> pmet_HMR_2107 | mitochondria | - | MGST1 or GSTO2 or GSTP1 or MGST2 or GSTT2 or GSTZ1 or GSTT2B or MGST3 or GSTO1 or GSTM4 or GSTA4 or GSTK1 or GSTM2 | -
(No1) | 2.0276e-07 prot_P10620 [extracellular] + pmet_HMR_2107 [mitochondria] -> 2-hydroxy-17beta-estradiol-4-S-glutathione [mitochondria] | several | - | MGST1 | -
(reversible) (arm) | 2-hydroxy-17beta-estradiol-4-S-glutathione -> pmet_HMR_2107_REV | mitochondria | - | MGST1 or GSTO2 or GSTP1 or MGST2 or GSTT2 or GSTZ1 or GSTT2B or MGST3 or GSTO1 or GSTM4 or GSTA4 or GSTK1 or GSTM2 | -
(reversible) (No1) | 2.8935e-08 prot_P10620 [extracellular] + pmet_HMR_2107_REV [mitochondria] -> 17beta-estradiol-2,3-quinone [mitochondria] + GSH [mitochondria] | several | - | MGST1 | -
(arm) | 17beta-estradiol-2,3-quinone + GSH -> pmet_HMR_2111 | mitochondria | - | MGST1 or GSTO2 or GSTP1 or MGST2 or GSTT2 or GSTZ1 or GSTT2B or MGST3 or GSTO1 or GSTM4 or GSTA4 or GSTK1 or GSTM2 | -
(No1) | 2.0276e-07 prot_P10620 [extracellular] + pmet_HMR_2111 [mitochondria] -> 2-hydroxy-17beta-estradiol-1-S-glutathione [mitochondria] | several | - | MGST1 | -
(reversible) (arm) | 2-hydroxy-17beta-estradiol-1-S-glutathione -> pmet_HMR_2111_REV | mitochondria | - | MGST1 or GSTO2 or GSTP1 or MGST2 or GSTT2 or GSTZ1 or GSTT2B or MGST3 or GSTO1 or GSTM4 or GSTA4 or GSTK1 or GSTM2 | -
(reversible) (No1) | 2.8935e-08 prot_P10620 [extracellular] + pmet_HMR_2111_REV [mitochondria] -> 17beta-estradiol-2,3-quinone [mitochondria] + GSH [mitochondria] | several | - | MGST1 | -
(reversible) (arm) | estrone-3,4-quinone + GSH -> pmet_HMR_2084_REV | mitochondria | - | MGST1 or GSTO2 or GSTP1 or MGST2 or GSTT2 or GSTZ1 or GSTT2B or MGST3 or GSTO1 or GSTM4 or GSTA4 or GSTK1 or GSTM2 | -
(reversible) (No1) | 2.0276e-07 prot_P10620 [extracellular] + pmet_HMR_2084_REV [mitochondria] -> 4-hydroxyestrone-2-S-glutathione [mitochondria] | several | - | MGST1 | -
(arm) | 4-hydroxyestrone-2-S-glutathione -> pmet_HMR_2084 | mitochondria | - | MGST1 or GSTO2 or GSTP1 or MGST2 or GSTT2 or GSTZ1 or GSTT2B or MGST3 or GSTO1 or GSTM4 or GSTA4 or GSTK1 or GSTM2 | -
(No1) | 2.8935e-08 prot_P10620 [extracellular] + pmet_HMR_2084 [mitochondria] -> estrone-3,4-quinone [mitochondria] + GSH [mitochondria] | several | - | MGST1 | -
(No2) | 2.8935e-08 prot_Q9H4Y5 [extracellular] + pmet_HMR_2084 [mitochondria] -> estrone-3,4-quinone [mitochondria] + GSH [mitochondria] | several | - | GSTO2 | -
(No3) | 2.8935e-08 prot_P09211 [extracellular] + pmet_HMR_2084 [mitochondria] -> estrone-3,4-quinone [mitochondria] + GSH [mitochondria] | several | - | GSTP1 | -
(No4) | 2.8935e-08 prot_Q99735 [extracellular] + pmet_HMR_2084 [mitochondria] -> estrone-3,4-quinone [mitochondria] + GSH [mitochondria] | several | - | MGST2 | -
(No5) | 2.8935e-08 prot_O43708 [extracellular] + pmet_HMR_2084 [mitochondria] -> estrone-3,4-quinone [mitochondria] + GSH [mitochondria] | several | - | GSTZ1 | -
(No6) | 2.8935e-08 prot_P0CG30 [extracellular] + pmet_HMR_2084 [mitochondria] -> estrone-3,4-quinone [mitochondria] + GSH [mitochondria] | several | - | GSTT2B | -
(No7) | 2.8935e-08 prot_O14880 [extracellular] + pmet_HMR_2084 [mitochondria] -> estrone-3,4-quinone [mitochondria] + GSH [mitochondria] | several | - | MGST3 | -
(No8) | 2.8935e-08 prot_P78417 [extracellular] + pmet_HMR_2084 [mitochondria] -> estrone-3,4-quinone [mitochondria] + GSH [mitochondria] | several | - | GSTO1 | -
(No9) | 2.8935e-08 prot_Q03013 [extracellular] + pmet_HMR_2084 [mitochondria] -> estrone-3,4-quinone [mitochondria] + GSH [mitochondria] | several | - | GSTM4 | -
(No10) | 2.8935e-08 prot_O15217 [extracellular] + pmet_HMR_2084 [mitochondria] -> estrone-3,4-quinone [mitochondria] + GSH [mitochondria] | several | - | GSTA4 | -
(No11) | 2.8935e-08 prot_Q9Y2Q3 [extracellular] + pmet_HMR_2084 [mitochondria] -> estrone-3,4-quinone [mitochondria] + GSH [mitochondria] | several | - | GSTK1 | -
(No12) | 2.8935e-08 prot_P28161 [extracellular] + pmet_HMR_2084 [mitochondria] -> estrone-3,4-quinone [mitochondria] + GSH [mitochondria] | several | - | GSTM2 | -
(reversible) (No2) | 2.0276e-07 prot_Q9H4Y5 [extracellular] + pmet_HMR_2084_REV [mitochondria] -> 4-hydroxyestrone-2-S-glutathione [mitochondria] | several | - | GSTO2 | -
(reversible) (No3) | 2.0276e-07 prot_P09211 [extracellular] + pmet_HMR_2084_REV [mitochondria] -> 4-hydroxyestrone-2-S-glutathione [mitochondria] | several | - | GSTP1 | -
(reversible) (No4) | 2.0276e-07 prot_Q99735 [extracellular] + pmet_HMR_2084_REV [mitochondria] -> 4-hydroxyestrone-2-S-glutathione [mitochondria] | several | - | MGST2 | -
(reversible) (No5) | 2.0276e-07 prot_O43708 [extracellular] + pmet_HMR_2084_REV [mitochondria] -> 4-hydroxyestrone-2-S-glutathione [mitochondria] | several | - | GSTZ1 | -
(reversible) (No6) | 2.0276e-07 prot_P0CG30 [extracellular] + pmet_HMR_2084_REV [mitochondria] -> 4-hydroxyestrone-2-S-glutathione [mitochondria] | several | - | GSTT2B | -
(reversible) (No7) | 2.0276e-07 prot_O14880 [extracellular] + pmet_HMR_2084_REV [mitochondria] -> 4-hydroxyestrone-2-S-glutathione [mitochondria] | several | - | MGST3 | -
(reversible) (No8) | 2.0276e-07 prot_P78417 [extracellular] + pmet_HMR_2084_REV [mitochondria] -> 4-hydroxyestrone-2-S-glutathione [mitochondria] | several | - | GSTO1 | -
(reversible) (No9) | 2.0276e-07 prot_Q03013 [extracellular] + pmet_HMR_2084_REV [mitochondria] -> 4-hydroxyestrone-2-S-glutathione [mitochondria] | several | - | GSTM4 | -
(reversible) (No10) | 2.0276e-07 prot_O15217 [extracellular] + pmet_HMR_2084_REV [mitochondria] -> 4-hydroxyestrone-2-S-glutathione [mitochondria] | several | - | GSTA4 | -
(reversible) (No11) | 2.0276e-07 prot_Q9Y2Q3 [extracellular] + pmet_HMR_2084_REV [mitochondria] -> 4-hydroxyestrone-2-S-glutathione [mitochondria] | several | - | GSTK1 | -
(reversible) (No12) | 2.0276e-07 prot_P28161 [extracellular] + pmet_HMR_2084_REV [mitochondria] -> 4-hydroxyestrone-2-S-glutathione [mitochondria] | several | - | GSTM2 | -
(reversible) (No2) | 2.8935e-08 prot_Q9H4Y5 [extracellular] + pmet_HMR_2111_REV [mitochondria] -> 17beta-estradiol-2,3-quinone [mitochondria] + GSH [mitochondria] | several | - | GSTO2 | -
(reversible) (No3) | 2.8935e-08 prot_P09211 [extracellular] + pmet_HMR_2111_REV [mitochondria] -> 17beta-estradiol-2,3-quinone [mitochondria] + GSH [mitochondria] | several | - | GSTP1 | -
(reversible) (No4) | 2.8935e-08 prot_Q99735 [extracellular] + pmet_HMR_2111_REV [mitochondria] -> 17beta-estradiol-2,3-quinone [mitochondria] + GSH [mitochondria] | several | - | MGST2 | -
(reversible) (No5) | 2.8935e-08 prot_O43708 [extracellular] + pmet_HMR_2111_REV [mitochondria] -> 17beta-estradiol-2,3-quinone [mitochondria] + GSH [mitochondria] | several | - | GSTZ1 | -
(reversible) (No6) | 2.8935e-08 prot_P0CG30 [extracellular] + pmet_HMR_2111_REV [mitochondria] -> 17beta-estradiol-2,3-quinone [mitochondria] + GSH [mitochondria] | several | - | GSTT2B | -
(reversible) (No7) | 2.8935e-08 prot_O14880 [extracellular] + pmet_HMR_2111_REV [mitochondria] -> 17beta-estradiol-2,3-quinone [mitochondria] + GSH [mitochondria] | several | - | MGST3 | -
(reversible) (No8) | 2.8935e-08 prot_P78417 [extracellular] + pmet_HMR_2111_REV [mitochondria] -> 17beta-estradiol-2,3-quinone [mitochondria] + GSH [mitochondria] | several | - | GSTO1 | -
(reversible) (No9) | 2.8935e-08 prot_Q03013 [extracellular] + pmet_HMR_2111_REV [mitochondria] -> 17beta-estradiol-2,3-quinone [mitochondria] + GSH [mitochondria] | several | - | GSTM4 | -
(reversible) (No10) | 2.8935e-08 prot_O15217 [extracellular] + pmet_HMR_2111_REV [mitochondria] -> 17beta-estradiol-2,3-quinone [mitochondria] + GSH [mitochondria] | several | - | GSTA4 | -
(reversible) (No11) | 2.8935e-08 prot_Q9Y2Q3 [extracellular] + pmet_HMR_2111_REV [mitochondria] -> 17beta-estradiol-2,3-quinone [mitochondria] + GSH [mitochondria] | several | - | GSTK1 | -
(reversible) (No12) | 2.8935e-08 prot_P28161 [extracellular] + pmet_HMR_2111_REV [mitochondria] -> 17beta-estradiol-2,3-quinone [mitochondria] + GSH [mitochondria] | several | - | GSTM2 | -
(No2) | 2.0276e-07 prot_Q9H4Y5 [extracellular] + pmet_HMR_2111 [mitochondria] -> 2-hydroxy-17beta-estradiol-1-S-glutathione [mitochondria] | several | - | GSTO2 | -
(No3) | 2.0276e-07 prot_P09211 [extracellular] + pmet_HMR_2111 [mitochondria] -> 2-hydroxy-17beta-estradiol-1-S-glutathione [mitochondria] | several | - | GSTP1 | -
(No4) | 2.0276e-07 prot_Q99735 [extracellular] + pmet_HMR_2111 [mitochondria] -> 2-hydroxy-17beta-estradiol-1-S-glutathione [mitochondria] | several | - | MGST2 | -
(No5) | 2.0276e-07 prot_O43708 [extracellular] + pmet_HMR_2111 [mitochondria] -> 2-hydroxy-17beta-estradiol-1-S-glutathione [mitochondria] | several | - | GSTZ1 | -
(No6) | 2.0276e-07 prot_P0CG30 [extracellular] + pmet_HMR_2111 [mitochondria] -> 2-hydroxy-17beta-estradiol-1-S-glutathione [mitochondria] | several | - | GSTT2B | -
(No7) | 2.0276e-07 prot_O14880 [extracellular] + pmet_HMR_2111 [mitochondria] -> 2-hydroxy-17beta-estradiol-1-S-glutathione [mitochondria] | several | - | MGST3 | -
(No8) | 2.0276e-07 prot_P78417 [extracellular] + pmet_HMR_2111 [mitochondria] -> 2-hydroxy-17beta-estradiol-1-S-glutathione [mitochondria] | several | - | GSTO1 | -
(No9) | 2.0276e-07 prot_Q03013 [extracellular] + pmet_HMR_2111 [mitochondria] -> 2-hydroxy-17beta-estradiol-1-S-glutathione [mitochondria] | several | - | GSTM4 | -
(No10) | 2.0276e-07 prot_O15217 [extracellular] + pmet_HMR_2111 [mitochondria] -> 2-hydroxy-17beta-estradiol-1-S-glutathione [mitochondria] | several | - | GSTA4 | -
(No11) | 2.0276e-07 prot_Q9Y2Q3 [extracellular] + pmet_HMR_2111 [mitochondria] -> 2-hydroxy-17beta-estradiol-1-S-glutathione [mitochondria] | several | - | GSTK1 | -
(No12) | 2.0276e-07 prot_P28161 [extracellular] + pmet_HMR_2111 [mitochondria] -> 2-hydroxy-17beta-estradiol-1-S-glutathione [mitochondria] | several | - | GSTM2 | -
(reversible) (No2) | 2.8935e-08 prot_Q9H4Y5 [extracellular] + pmet_HMR_2107_REV [mitochondria] -> 17beta-estradiol-2,3-quinone [mitochondria] + GSH [mitochondria] | several | - | GSTO2 | -
(reversible) (No3) | 2.8935e-08 prot_P09211 [extracellular] + pmet_HMR_2107_REV [mitochondria] -> 17beta-estradiol-2,3-quinone [mitochondria] + GSH [mitochondria] | several | - | GSTP1 | -
(reversible) (No4) | 2.8935e-08 prot_Q99735 [extracellular] + pmet_HMR_2107_REV [mitochondria] -> 17beta-estradiol-2,3-quinone [mitochondria] + GSH [mitochondria] | several | - | MGST2 | -
(reversible) (No5) | 2.8935e-08 prot_O43708 [extracellular] + pmet_HMR_2107_REV [mitochondria] -> 17beta-estradiol-2,3-quinone [mitochondria] + GSH [mitochondria] | several | - | GSTZ1 | -
(reversible) (No6) | 2.8935e-08 prot_P0CG30 [extracellular] + pmet_HMR_2107_REV [mitochondria] -> 17beta-estradiol-2,3-quinone [mitochondria] + GSH [mitochondria] | several | - | GSTT2B | -
(reversible) (No7) | 2.8935e-08 prot_O14880 [extracellular] + pmet_HMR_2107_REV [mitochondria] -> 17beta-estradiol-2,3-quinone [mitochondria] + GSH [mitochondria] | several | - | MGST3 | -
(reversible) (No8) | 2.8935e-08 prot_P78417 [extracellular] + pmet_HMR_2107_REV [mitochondria] -> 17beta-estradiol-2,3-quinone [mitochondria] + GSH [mitochondria] | several | - | GSTO1 | -
(reversible) (No9) | 2.8935e-08 prot_Q03013 [extracellular] + pmet_HMR_2107_REV [mitochondria] -> 17beta-estradiol-2,3-quinone [mitochondria] + GSH [mitochondria] | several | - | GSTM4 | -
(reversible) (No10) | 2.8935e-08 prot_O15217 [extracellular] + pmet_HMR_2107_REV [mitochondria] -> 17beta-estradiol-2,3-quinone [mitochondria] + GSH [mitochondria] | several | - | GSTA4 | -
(reversible) (No11) | 2.8935e-08 prot_Q9Y2Q3 [extracellular] + pmet_HMR_2107_REV [mitochondria] -> 17beta-estradiol-2,3-quinone [mitochondria] + GSH [mitochondria] | several | - | GSTK1 | -
(reversible) (No12) | 2.8935e-08 prot_P28161 [extracellular] + pmet_HMR_2107_REV [mitochondria] -> 17beta-estradiol-2,3-quinone [mitochondria] + GSH [mitochondria] | several | - | GSTM2 | -
(No2) | 2.0276e-07 prot_Q9H4Y5 [extracellular] + pmet_HMR_2107 [mitochondria] -> 2-hydroxy-17beta-estradiol-4-S-glutathione [mitochondria] | several | - | GSTO2 | -
(No3) | 2.0276e-07 prot_P09211 [extracellular] + pmet_HMR_2107 [mitochondria] -> 2-hydroxy-17beta-estradiol-4-S-glutathione [mitochondria] | several | - | GSTP1 | -
(No4) | 2.0276e-07 prot_Q99735 [extracellular] + pmet_HMR_2107 [mitochondria] -> 2-hydroxy-17beta-estradiol-4-S-glutathione [mitochondria] | several | - | MGST2 | -
(No5) | 2.0276e-07 prot_O43708 [extracellular] + pmet_HMR_2107 [mitochondria] -> 2-hydroxy-17beta-estradiol-4-S-glutathione [mitochondria] | several | - | GSTZ1 | -
(No6) | 2.0276e-07 prot_P0CG30 [extracellular] + pmet_HMR_2107 [mitochondria] -> 2-hydroxy-17beta-estradiol-4-S-glutathione [mitochondria] | several | - | GSTT2B | -
(No7) | 2.0276e-07 prot_O14880 [extracellular] + pmet_HMR_2107 [mitochondria] -> 2-hydroxy-17beta-estradiol-4-S-glutathione [mitochondria] | several | - | MGST3 | -
(No8) | 2.0276e-07 prot_P78417 [extracellular] + pmet_HMR_2107 [mitochondria] -> 2-hydroxy-17beta-estradiol-4-S-glutathione [mitochondria] | several | - | GSTO1 | -
(No9) | 2.0276e-07 prot_Q03013 [extracellular] + pmet_HMR_2107 [mitochondria] -> 2-hydroxy-17beta-estradiol-4-S-glutathione [mitochondria] | several | - | GSTM4 | -
(No10) | 2.0276e-07 prot_O15217 [extracellular] + pmet_HMR_2107 [mitochondria] -> 2-hydroxy-17beta-estradiol-4-S-glutathione [mitochondria] | several | - | GSTA4 | -
(No11) | 2.0276e-07 prot_Q9Y2Q3 [extracellular] + pmet_HMR_2107 [mitochondria] -> 2-hydroxy-17beta-estradiol-4-S-glutathione [mitochondria] | several | - | GSTK1 | -
(No12) | 2.0276e-07 prot_P28161 [extracellular] + pmet_HMR_2107 [mitochondria] -> 2-hydroxy-17beta-estradiol-4-S-glutathione [mitochondria] | several | - | GSTM2 | -
(reversible) (No2) | 2.8935e-08 prot_Q9H4Y5 [extracellular] + pmet_HMR_2096_REV [mitochondria] -> 17beta-estradiol-3,4-quinone [mitochondria] + GSH [mitochondria] | several | - | GSTO2 | -
(reversible) (No3) | 2.8935e-08 prot_P09211 [extracellular] + pmet_HMR_2096_REV [mitochondria] -> 17beta-estradiol-3,4-quinone [mitochondria] + GSH [mitochondria] | several | - | GSTP1 | -
(reversible) (No4) | 2.8935e-08 prot_Q99735 [extracellular] + pmet_HMR_2096_REV [mitochondria] -> 17beta-estradiol-3,4-quinone [mitochondria] + GSH [mitochondria] | several | - | MGST2 | -
(reversible) (No5) | 2.8935e-08 prot_O43708 [extracellular] + pmet_HMR_2096_REV [mitochondria] -> 17beta-estradiol-3,4-quinone [mitochondria] + GSH [mitochondria] | several | - | GSTZ1 | -
(reversible) (No6) | 2.8935e-08 prot_P0CG30 [extracellular] + pmet_HMR_2096_REV [mitochondria] -> 17beta-estradiol-3,4-quinone [mitochondria] + GSH [mitochondria] | several | - | GSTT2B | -
(reversible) (No7) | 2.8935e-08 prot_O14880 [extracellular] + pmet_HMR_2096_REV [mitochondria] -> 17beta-estradiol-3,4-quinone [mitochondria] + GSH [mitochondria] | several | - | MGST3 | -
(reversible) (No8) | 2.8935e-08 prot_P78417 [extracellular] + pmet_HMR_2096_REV [mitochondria] -> 17beta-estradiol-3,4-quinone [mitochondria] + GSH [mitochondria] | several | - | GSTO1 | -
(reversible) (No9) | 2.8935e-08 prot_Q03013 [extracellular] + pmet_HMR_2096_REV [mitochondria] -> 17beta-estradiol-3,4-quinone [mitochondria] + GSH [mitochondria] | several | - | GSTM4 | -
(reversible) (No10) | 2.8935e-08 prot_O15217 [extracellular] + pmet_HMR_2096_REV [mitochondria] -> 17beta-estradiol-3,4-quinone [mitochondria] + GSH [mitochondria] | several | - | GSTA4 | -
(reversible) (No11) | 2.8935e-08 prot_Q9Y2Q3 [extracellular] + pmet_HMR_2096_REV [mitochondria] -> 17beta-estradiol-3,4-quinone [mitochondria] + GSH [mitochondria] | several | - | GSTK1 | -
(reversible) (No12) | 2.8935e-08 prot_P28161 [extracellular] + pmet_HMR_2096_REV [mitochondria] -> 17beta-estradiol-3,4-quinone [mitochondria] + GSH [mitochondria] | several | - | GSTM2 | -
(No2) | 2.0276e-07 prot_Q9H4Y5 [extracellular] + pmet_HMR_2096 [mitochondria] -> 4-hydroxy-17beta-estradiol-2-S-glutathione [mitochondria] | several | - | GSTO2 | -
(No3) | 2.0276e-07 prot_P09211 [extracellular] + pmet_HMR_2096 [mitochondria] -> 4-hydroxy-17beta-estradiol-2-S-glutathione [mitochondria] | several | - | GSTP1 | -
(No4) | 2.0276e-07 prot_Q99735 [extracellular] + pmet_HMR_2096 [mitochondria] -> 4-hydroxy-17beta-estradiol-2-S-glutathione [mitochondria] | several | - | MGST2 | -
(No5) | 2.0276e-07 prot_O43708 [extracellular] + pmet_HMR_2096 [mitochondria] -> 4-hydroxy-17beta-estradiol-2-S-glutathione [mitochondria] | several | - | GSTZ1 | -
(No6) | 2.0276e-07 prot_P0CG30 [extracellular] + pmet_HMR_2096 [mitochondria] -> 4-hydroxy-17beta-estradiol-2-S-glutathione [mitochondria] | several | - | GSTT2B | -
(No7) | 2.0276e-07 prot_O14880 [extracellular] + pmet_HMR_2096 [mitochondria] -> 4-hydroxy-17beta-estradiol-2-S-glutathione [mitochondria] | several | - | MGST3 | -
(No8) | 2.0276e-07 prot_P78417 [extracellular] + pmet_HMR_2096 [mitochondria] -> 4-hydroxy-17beta-estradiol-2-S-glutathione [mitochondria] | several | - | GSTO1 | -
(No9) | 2.0276e-07 prot_Q03013 [extracellular] + pmet_HMR_2096 [mitochondria] -> 4-hydroxy-17beta-estradiol-2-S-glutathione [mitochondria] | several | - | GSTM4 | -